Nicotinate and nicotinamide metabolism in Niastella koreensis
Subsystem of 354356.0 (lanl/friendlyNets), a genome-scale metabolic model of Niastella koreensis. It holds 16 reactions and 20 genes.
The model file names no subsystems; reactions are grouped by the subsystem or pathway that their identifiers have in BiGG, VMH, KEGG or MetaCyc, so a group may be only a fragment of its pathway.

1. NADPH:NAD+ oxidoreductase (B-specific), EC 1.6.1.1, 1.6.1.2, 1.6.1.3
   NAD + NADPH ⇌ NADH + NADP  (cytosol)
   Genes: WP_014220759.1 or WP_014220758.1 or WP_014220757.1

2. ATP:NAD+ 2'-phosphotransferase, EC 2.7.1.23
   ATP + NAD → NADP + ADP + H+  (cytosol)
   Genes: WP_014222725.1

3. L-aspartate:oxygen oxidoreductase, EC 1.4.3.16
   O2 + L-Aspartate → H2O2 + H+ + Iminoaspartate  (cytosol)
   Genes: WP_014222816.1

4. glycerone phosphate:iminosuccinate alkyltransferase (cyclizing), EC 2.5.1.72
   Glycerone-phosphate + Iminoaspartate → Quinolinate + 2 H2O + Phosphate  (cytosol)
   Genes: WP_014222475.1

5. Nicotinate-nucleotide:pyrophosphate phosphoribosyltransferase (carboxylating), EC 2.4.2.19
   H+ + PRPP + Quinolinate → CO2 + PPi + Nicotinate ribonucleotide  (cytosol)
   Genes: WP_014222998.1

6. Nicotinate D-ribonucleotide phosphohydrolase, EC 3.1.3.5
   Nicotinate ribonucleotide + H2O → Nicotinate D-ribonucleoside + Phosphate  (cytosol)
   Genes: WP_014220780.1 or WP_014221423.1 or WP_014219717.1 or WP_014218838.1

7. Nicotinate D-ribonucleoside:orthophosphate ribosyltransferase, EC 2.4.2.1
   Phosphate + Nicotinate D-ribonucleoside ⇌ Niacin + H+ + Ribose 1-phosphate  (cytosol)
   Genes: WP_041346170.1 or WP_081195984.1 or WP_014216693.1

8. Nicotinate D-ribonucleotide:diphosphate phosphoribosyltransferase, EC 2.4.2.11
   PRPP + Niacin → PPi + Nicotinate ribonucleotide  (cytosol)

9. Nicotinamide-D-ribonucleotide amidohydrolase, EC 3.5.1.42
   H2O + Nicotinamide ribonucleotide ⇌ NH3 + Nicotinate ribonucleotide  (cytosol)
   Genes: WP_014220587.1

10. ATP:nicotinamide-nucleotide adenylyltransferase, EC 2.7.7.1, 2.7.7.18
   ATP + Nicotinate ribonucleotide ⇌ Deamido-NAD + PPi  (cytosol)
   Genes: WP_014222467.1

11. deamido-NAD+:ammonia ligase (AMP-forming), EC 6.3.1.5, 6.3.5.1
   ATP + NH3 + Deamido-NAD → NAD + PPi + AMP + 2 H+  (cytosol)
   Genes: WP_014221823.1

12. N-Ribosylnicotinamide:orthophosphate ribosyltransferase, EC 2.4.2.1
   Phosphate + N-Ribosylnicotinamide ⇌ H+ + Nicotinamide + Ribose 1-phosphate  (cytosol)
   Genes: WP_041346170.1 or WP_081195984.1 or WP_014216693.1

13. nicotinamide-D-ribonucleotide:diphosphate phospho-alpha-D-ribosyltransferase, EC 2.4.2.12
   PPi + Nicotinamide ribonucleotide ⇌ Nicotinamide + PRPP  (cytosol)
   Genes: WP_014222021.1

14. Nicotinamide ribonucleotide phosphohydrolase, EC 3.1.3.5
   H2O + Nicotinamide ribonucleotide → N-Ribosylnicotinamide + Phosphate  (cytosol)
   Genes: WP_014221423.1 or WP_014219717.1 or WP_014220780.1

15. ATP:N-ribosylnicotinamide 5'-phosphotransferase, EC 2.7.1.22
   ATP + N-Ribosylnicotinamide → ADP + H+ + Nicotinamide ribonucleotide  (cytosol)
   Genes: WP_014222445.1 or WP_014216597.1

16. ATP:nicotinamide-nucleotide adenylyltransferase, EC 2.7.7.1, 2.7.7.18
   ATP + Nicotinamide ribonucleotide → NAD + PPi  (cytosol)
   Genes: WP_014222467.1 or WP_014216597.1